One subsystem of AAA028G02Balanced (celawson87/reverseEcology), a genome-scale metabolic model of an organism or community that the file does not name: 4 reactions and 15 genes.

reaction | equation | compartment | EC | gene rule | PMID
NADH dehydrogenase (ubiquinone-8 & 3.5 protons) | 4.5 H+ [cytoplasm] + NADH [cytoplasm] + Ubiquinone-8 [cytoplasm] ⇌ NAD [cytoplasm] + 3.5 H+ [extracellular] + Ubiquinol-8 [cytoplasm] | several | 1.6.5.3 | AAA028G02_AnnotatedGenome.CDS.1447 and AAA028G02_AnnotatedGenome.CDS.1446 and AAA028G02_AnnotatedGenome.CDS.1448 and AAA028G02_AnnotatedGenome.CDS.1444 and AAA028G02_AnnotatedGenome.CDS.1453 and AAA028G02_AnnotatedGenome.CDS.1450 and AAA028G02_AnnotatedGenome.CDS.1456 and AAA028G02_AnnotatedGenome.CDS.1449 and AAA028G02_AnnotatedGenome.CDS.1445 and AAA028G02_AnnotatedGenome.CDS.1452 and AAA028G02_AnnotatedGenome.CDS.1451 and AAA028G02_AnnotatedGenome.CDS.1455 and AAA028G02_AnnotatedGenome.CDS.1457 and AAA028G02_AnnotatedGenome.CDS.1454 | -
NADH dehydrogenase (demethylmenaquinone-8 & 0 protons) | H+ + NADH + 2-Demethylmenaquinone 8 → NAD + 2-Demethylmenaquinol 8 | cytoplasm | 1.6.5.3 | AAA028G02_AnnotatedGenome.CDS.1716 | -
NADH dehydrogenase (ubiquinone-8 ) | H+ + NADH + Ubiquinone-8 → NAD + Ubiquinol-8 | cytoplasm | 1.6.5.3 | AAA028G02_AnnotatedGenome.CDS.1716 | -
NADH dehydrogenase (menaquinone-8 & 0 protons) | H+ + NADH + Menaquinone 8 → NAD + Menaquinol 8 | cytoplasm | 1.6.5.3 | AAA028G02_AnnotatedGenome.CDS.1716 | -

Genes: AAA028G02_AnnotatedGenome.CDS.1447, AAA028G02_AnnotatedGenome.CDS.1446, AAA028G02_AnnotatedGenome.CDS.1448, AAA028G02_AnnotatedGenome.CDS.1444, AAA028G02_AnnotatedGenome.CDS.1453, AAA028G02_AnnotatedGenome.CDS.1450, AAA028G02_AnnotatedGenome.CDS.1456, AAA028G02_AnnotatedGenome.CDS.1449, AAA028G02_AnnotatedGenome.CDS.1445, AAA028G02_AnnotatedGenome.CDS.1452, AAA028G02_AnnotatedGenome.CDS.1451, AAA028G02_AnnotatedGenome.CDS.1455, AAA028G02_AnnotatedGenome.CDS.1457, AAA028G02_AnnotatedGenome.CDS.1454, AAA028G02_AnnotatedGenome.CDS.1716

Subsystem: Respiratory Complex I